Model Exported from COBRA Toolbox (emilpaulitz/PCM): Water-water cycle (part 34 of 57)
Organism: an organism or community that the file does not name
1323 reactions and 61 genes.

reaction | equation | compartment | EC | gene rule | PMID
photosystem II | 2 H2O, water [chloroplast] + 4 H+, proton [chloroplast] + 4 Photon [chloroplast] + 2 Plastoquinone-9 [chloroplast] + 0.00851752 prot_G00277 [chloroplast] + 0.00847227 prot_G00279 [chloroplast] + 0.0043989 prot_G00287 [chloroplast] + 0.00585607 prot_G00307 [chloroplast] + 0.00411388 prot_G00566 [chloroplast] + 0.00354605 prot_G00567 [chloroplast] + 0.00334461 prot_G00915 [chloroplast] + 0.00747528 prot_G01159 [chloroplast] + 0.0106272 prot_G01304 [chloroplast] + 0.0170967 prot_G01597 [chloroplast] + 0.00340117 prot_G01626 [chloroplast] + 0.0118793 prot_G01643 [chloroplast] + 0.0266649 prot_G01705 [chloroplast] + 0.0114665 prot_G01724 [chloroplast] + 0.00342562 prot_P56779 [chloroplast] + 0.00150243 prot_P56781 [chloroplast] + 0.0025454 prot_P56782 [chloroplast] + 0.00239724 prot_P56790 [chloroplast] + 0.00163125 prot_P60129 [chloroplast] + 0.00139477 prot_P61839 [chloroplast] + 0.00161446 prot_P62095 [chloroplast] + 0.00152104 prot_P62100 [chloroplast] + 0.00138054 prot_P62109 [chloroplast] + 0.00172321 prot_P62113 [chloroplast] → O2, oxygen [chloroplast] + 4 H+, proton [thylakoidLumen] + 2 Plastoquinol-9 [chloroplast] | several | 1.10.3.9 | ATTaz_0_CG10310 and ATTaz_0_CG10360 and ATTaz_0_CG10560 and ATTaz_0_CG10710 and ATTaz_0_CG11200 and ATTaz_0_1G15460 and ATTaz_0_1G42060 and ATTaz_0_1G59500 and ATTaz_0_1G70150 and ATTaz_0_2G13910 and ATTaz_0_2G29660 and ATTaz_0_3G30370 and ATTaz_0_4G14310 and ATTaz_0_5G64940 and AtCg00070 and AtCg00080 and AtCg00220 and AtCg00300 and AtCg00550 and AtCg00560 and AtCg00570 and AtCg00580 and AtCg00690 and AtCg00700 | -
photosystem II | 2 H2O, water [chloroplast] + 4 H+, proton [chloroplast] + 4 Photon [chloroplast] + 2 Plastoquinone-9 [chloroplast] + 0.00851752 prot_G00277 [chloroplast] + 0.00847227 prot_G00279 [chloroplast] + 0.0043989 prot_G00287 [chloroplast] + 0.00585607 prot_G00307 [chloroplast] + 0.00411388 prot_G00566 [chloroplast] + 0.00354605 prot_G00567 [chloroplast] + 0.00334461 prot_G00915 [chloroplast] + 0.00747528 prot_G01159 [chloroplast] + 0.0106272 prot_G01304 [chloroplast] + 0.0170967 prot_G01589 [chloroplast] + 0.00340117 prot_G01624 [chloroplast] + 0.0118793 prot_G01643 [chloroplast] + 0.00884852 prot_G01678 [chloroplast] + 0.0266649 prot_G01705 [chloroplast] + 0.00342562 prot_P56779 [chloroplast] + 0.00150243 prot_P56781 [chloroplast] + 0.0025454 prot_P56782 [chloroplast] + 0.00239724 prot_P56790 [chloroplast] + 0.00163125 prot_P60129 [chloroplast] + 0.00139477 prot_P61839 [chloroplast] + 0.00161446 prot_P62095 [chloroplast] + 0.00152104 prot_P62100 [chloroplast] + 0.00138054 prot_P62109 [chloroplast] + 0.00172321 prot_P62113 [chloroplast] → O2, oxygen [chloroplast] + 4 H+, proton [thylakoidLumen] + 2 Plastoquinol-9 [chloroplast] | several | 1.10.3.9 | ATTaz_0_CG10250 and ATTaz_0_CG10360 and ATTaz_0_CG10570 and ATTaz_0_CG10700 and ATTaz_0_CG11200 and ATTaz_0_1G15460 and ATTaz_0_1G42060 and ATTaz_0_1G59500 and ATTaz_0_1G70150 and ATTaz_0_2G13910 and ATTaz_0_2G29660 and ATTaz_0_3G30370 and ATTaz_0_4G14310 and ATTaz_0_5G64940 and AtCg00070 and AtCg00080 and AtCg00220 and AtCg00300 and AtCg00550 and AtCg00560 and AtCg00570 and AtCg00580 and AtCg00690 and AtCg00700 | -
photosystem II | 2 H2O, water [chloroplast] + 4 H+, proton [chloroplast] + 4 Photon [chloroplast] + 2 Plastoquinone-9 [chloroplast] + 0.00851752 prot_G00277 [chloroplast] + 0.00847227 prot_G00279 [chloroplast] + 0.0043989 prot_G00287 [chloroplast] + 0.00585607 prot_G00307 [chloroplast] + 0.00411388 prot_G00566 [chloroplast] + 0.00354605 prot_G00567 [chloroplast] + 0.00334461 prot_G00915 [chloroplast] + 0.00747528 prot_G01159 [chloroplast] + 0.0106272 prot_G01304 [chloroplast] + 0.0170967 prot_G01597 [chloroplast] + 0.00340117 prot_G01626 [chloroplast] + 0.0118793 prot_G01643 [chloroplast] + 0.00884852 prot_G01678 [chloroplast] + 0.0266649 prot_G01705 [chloroplast] + 0.00342562 prot_P56779 [chloroplast] + 0.00150243 prot_P56781 [chloroplast] + 0.0025454 prot_P56782 [chloroplast] + 0.00239724 prot_P56790 [chloroplast] + 0.00163125 prot_P60129 [chloroplast] + 0.00139477 prot_P61839 [chloroplast] + 0.00161446 prot_P62095 [chloroplast] + 0.00152104 prot_P62100 [chloroplast] + 0.00138054 prot_P62109 [chloroplast] + 0.00172321 prot_P62113 [chloroplast] → O2, oxygen [chloroplast] + 4 H+, proton [thylakoidLumen] + 2 Plastoquinol-9 [chloroplast] | several | 1.10.3.9 | ATTaz_0_CG10250 and ATTaz_0_CG10360 and ATTaz_0_CG10560 and ATTaz_0_CG10710 and ATTaz_0_CG11200 and ATTaz_0_1G15460 and ATTaz_0_1G42060 and ATTaz_0_1G59500 and ATTaz_0_1G70150 and ATTaz_0_2G13910 and ATTaz_0_2G29660 and ATTaz_0_3G30370 and ATTaz_0_4G14310 and ATTaz_0_5G64940 and AtCg00070 and AtCg00080 and AtCg00220 and AtCg00300 and AtCg00550 and AtCg00560 and AtCg00570 and AtCg00580 and AtCg00690 and AtCg00700 | -
photosystem II | 2 H2O, water [chloroplast] + 4 H+, proton [chloroplast] + 4 Photon [chloroplast] + 2 Plastoquinone-9 [chloroplast] + 0.00851752 prot_G00277 [chloroplast] + 0.00847227 prot_G00279 [chloroplast] + 0.0043989 prot_G00287 [chloroplast] + 0.00585607 prot_G00307 [chloroplast] + 0.00411388 prot_G00566 [chloroplast] + 0.00354605 prot_G00567 [chloroplast] + 0.00334461 prot_G00915 [chloroplast] + 0.00747528 prot_G01159 [chloroplast] + 0.0106272 prot_G01304 [chloroplast] + 0.0170967 prot_G01597 [chloroplast] + 0.00340117 prot_G01624 [chloroplast] + 0.0118793 prot_G01643 [chloroplast] + 0.0266649 prot_G01705 [chloroplast] + 0.0114665 prot_G01724 [chloroplast] + 0.00342562 prot_P56779 [chloroplast] + 0.00150243 prot_P56781 [chloroplast] + 0.0025454 prot_P56782 [chloroplast] + 0.00239724 prot_P56790 [chloroplast] + 0.00163125 prot_P60129 [chloroplast] + 0.00139477 prot_P61839 [chloroplast] + 0.00161446 prot_P62095 [chloroplast] + 0.00152104 prot_P62100 [chloroplast] + 0.00138054 prot_P62109 [chloroplast] + 0.00172321 prot_P62113 [chloroplast] → O2, oxygen [chloroplast] + 4 H+, proton [thylakoidLumen] + 2 Plastoquinol-9 [chloroplast] | several | 1.10.3.9 | ATTaz_0_CG10310 and ATTaz_0_CG10360 and ATTaz_0_CG10560 and ATTaz_0_CG10570 and ATTaz_0_CG11200 and ATTaz_0_1G15460 and ATTaz_0_1G42060 and ATTaz_0_1G59500 and ATTaz_0_1G70150 and ATTaz_0_2G13910 and ATTaz_0_2G29660 and ATTaz_0_3G30370 and ATTaz_0_4G14310 and ATTaz_0_5G64940 and AtCg00070 and AtCg00080 and AtCg00220 and AtCg00300 and AtCg00550 and AtCg00560 and AtCg00570 and AtCg00580 and AtCg00690 and AtCg00700 | -
photosystem II | 2 H2O, water [chloroplast] + 4 H+, proton [chloroplast] + 4 Photon [chloroplast] + 2 Plastoquinone-9 [chloroplast] + 0.00851752 prot_G00277 [chloroplast] + 0.00847227 prot_G00279 [chloroplast] + 0.0043989 prot_G00287 [chloroplast] + 0.00585607 prot_G00307 [chloroplast] + 0.00411388 prot_G00566 [chloroplast] + 0.00354605 prot_G00567 [chloroplast] + 0.00334461 prot_G00915 [chloroplast] + 0.00747528 prot_G01159 [chloroplast] + 0.0106272 prot_G01304 [chloroplast] + 0.0170967 prot_G01597 [chloroplast] + 0.00340117 prot_G01624 [chloroplast] + 0.0118793 prot_G01643 [chloroplast] + 0.00884852 prot_G01678 [chloroplast] + 0.0266649 prot_G01705 [chloroplast] + 0.00342562 prot_P56779 [chloroplast] + 0.00150243 prot_P56781 [chloroplast] + 0.0025454 prot_P56782 [chloroplast] + 0.00239724 prot_P56790 [chloroplast] + 0.00163125 prot_P60129 [chloroplast] + 0.00139477 prot_P61839 [chloroplast] + 0.00161446 prot_P62095 [chloroplast] + 0.00152104 prot_P62100 [chloroplast] + 0.00138054 prot_P62109 [chloroplast] + 0.00172321 prot_P62113 [chloroplast] → O2, oxygen [chloroplast] + 4 H+, proton [thylakoidLumen] + 2 Plastoquinol-9 [chloroplast] | several | 1.10.3.9 | ATTaz_0_CG10250 and ATTaz_0_CG10360 and ATTaz_0_CG10560 and ATTaz_0_CG10570 and ATTaz_0_CG11200 and ATTaz_0_1G15460 and ATTaz_0_1G42060 and ATTaz_0_1G59500 and ATTaz_0_1G70150 and ATTaz_0_2G13910 and ATTaz_0_2G29660 and ATTaz_0_3G30370 and ATTaz_0_4G14310 and ATTaz_0_5G64940 and AtCg00070 and AtCg00080 and AtCg00220 and AtCg00300 and AtCg00550 and AtCg00560 and AtCg00570 and AtCg00580 and AtCg00690 and AtCg00700 | -
photosystem II | 2 H2O, water [chloroplast] + 4 H+, proton [chloroplast] + 4 Photon [chloroplast] + 2 Plastoquinone-9 [chloroplast] + 0.00847227 prot_G00279 [chloroplast] + 0.0043989 prot_G00287 [chloroplast] + 0.00585607 prot_G00307 [chloroplast] + 0.00411388 prot_G00566 [chloroplast] + 0.00354605 prot_G00567 [chloroplast] + 0.00863284 prot_G00585 [chloroplast] + 0.00334461 prot_G00915 [chloroplast] + 0.00721216 prot_G01119 [chloroplast] + 0.0106272 prot_G01304 [chloroplast] + 0.0170967 prot_G01604 [chloroplast] + 0.011025 prot_G01648 [chloroplast] + 0.00340117 prot_G01683 [chloroplast] + 0.0266649 prot_G01705 [chloroplast] + 0.0114665 prot_G01724 [chloroplast] + 0.00342562 prot_P56779 [chloroplast] + 0.00150243 prot_P56781 [chloroplast] + 0.0025454 prot_P56782 [chloroplast] + 0.00239724 prot_P56790 [chloroplast] + 0.00163125 prot_P60129 [chloroplast] + 0.00139477 prot_P61839 [chloroplast] + 0.00161446 prot_P62095 [chloroplast] + 0.00152104 prot_P62100 [chloroplast] + 0.00138054 prot_P62109 [chloroplast] + 0.00172321 prot_P62113 [chloroplast] → O2, oxygen [chloroplast] + 4 H+, proton [thylakoidLumen] + 2 Plastoquinol-9 [chloroplast] | several | 1.10.3.9 | ATTaz_0_CG10190 and ATTaz_0_CG10310 and ATTaz_0_CG10360 and ATTaz_0_CG10850 and ATTaz_0_CG11000 and ATTaz_0_1G42060 and ATTaz_0_1G59500 and ATTaz_0_1G70150 and ATTaz_0_2G13910 and ATTaz_0_2G29660 and ATTaz_0_2G29860 and ATTaz_0_3G30370 and ATTaz_0_4G28460 and ATTaz_0_5G64940 and AtCg00070 and AtCg00080 and AtCg00220 and AtCg00300 and AtCg00550 and AtCg00560 and AtCg00570 and AtCg00580 and AtCg00690 and AtCg00700 | -
photosystem II | 2 H2O, water [chloroplast] + 4 H+, proton [chloroplast] + 4 Photon [chloroplast] + 2 Plastoquinone-9 [chloroplast] + 0.00851752 prot_G00277 [chloroplast] + 0.00847227 prot_G00279 [chloroplast] + 0.0043989 prot_G00287 [chloroplast] + 0.00585607 prot_G00307 [chloroplast] + 0.00411388 prot_G00566 [chloroplast] + 0.00354605 prot_G00567 [chloroplast] + 0.00334461 prot_G00915 [chloroplast] + 0.00747528 prot_G01159 [chloroplast] + 0.0106272 prot_G01304 [chloroplast] + 0.00340117 prot_G01583 [chloroplast] + 0.011025 prot_G01648 [chloroplast] + 0.0266649 prot_G01705 [chloroplast] + 0.0170967 prot_G01706 [chloroplast] + 0.0114665 prot_G01724 [chloroplast] + 0.00342562 prot_P56779 [chloroplast] + 0.00150243 prot_P56781 [chloroplast] + 0.0025454 prot_P56782 [chloroplast] + 0.00239724 prot_P56790 [chloroplast] + 0.00163125 prot_P60129 [chloroplast] + 0.00139477 prot_P61839 [chloroplast] + 0.00161446 prot_P62095 [chloroplast] + 0.00152104 prot_P62100 [chloroplast] + 0.00138054 prot_P62109 [chloroplast] + 0.00172321 prot_P62113 [chloroplast] → O2, oxygen [chloroplast] + 4 H+, proton [thylakoidLumen] + 2 Plastoquinol-9 [chloroplast] | several | 1.10.3.9 | ATTaz_0_CG10190 and ATTaz_0_CG10310 and ATTaz_0_CG10360 and ATTaz_0_CG10990 and ATTaz_0_CG11080 and ATTaz_0_1G15460 and ATTaz_0_1G42060 and ATTaz_0_1G59500 and ATTaz_0_1G70150 and ATTaz_0_2G13910 and ATTaz_0_2G29660 and ATTaz_0_3G30370 and ATTaz_0_4G14310 and ATTaz_0_5G64940 and AtCg00070 and AtCg00080 and AtCg00220 and AtCg00300 and AtCg00550 and AtCg00560 and AtCg00570 and AtCg00580 and AtCg00690 and AtCg00700 | -
photosystem II | 2 H2O, water [chloroplast] + 4 H+, proton [chloroplast] + 4 Photon [chloroplast] + 2 Plastoquinone-9 [chloroplast] + 0.00851752 prot_G00277 [chloroplast] + 0.00847227 prot_G00279 [chloroplast] + 0.0043989 prot_G00287 [chloroplast] + 0.00585607 prot_G00307 [chloroplast] + 0.00411388 prot_G00566 [chloroplast] + 0.00354605 prot_G00567 [chloroplast] + 0.00334461 prot_G00915 [chloroplast] + 0.00747528 prot_G01159 [chloroplast] + 0.0106272 prot_G01304 [chloroplast] + 0.00340117 prot_G01583 [chloroplast] + 0.011025 prot_G01648 [chloroplast] + 0.00884852 prot_G01678 [chloroplast] + 0.0266649 prot_G01705 [chloroplast] + 0.0170967 prot_G01706 [chloroplast] + 0.00342562 prot_P56779 [chloroplast] + 0.00150243 prot_P56781 [chloroplast] + 0.0025454 prot_P56782 [chloroplast] + 0.00239724 prot_P56790 [chloroplast] + 0.00163125 prot_P60129 [chloroplast] + 0.00139477 prot_P61839 [chloroplast] + 0.00161446 prot_P62095 [chloroplast] + 0.00152104 prot_P62100 [chloroplast] + 0.00138054 prot_P62109 [chloroplast] + 0.00172321 prot_P62113 [chloroplast] → O2, oxygen [chloroplast] + 4 H+, proton [thylakoidLumen] + 2 Plastoquinol-9 [chloroplast] | several | 1.10.3.9 | ATTaz_0_CG10190 and ATTaz_0_CG10250 and ATTaz_0_CG10360 and ATTaz_0_CG10990 and ATTaz_0_CG11080 and ATTaz_0_1G15460 and ATTaz_0_1G42060 and ATTaz_0_1G59500 and ATTaz_0_1G70150 and ATTaz_0_2G13910 and ATTaz_0_2G29660 and ATTaz_0_3G30370 and ATTaz_0_4G14310 and ATTaz_0_5G64940 and AtCg00070 and AtCg00080 and AtCg00220 and AtCg00300 and AtCg00550 and AtCg00560 and AtCg00570 and AtCg00580 and AtCg00690 and AtCg00700 | -
photosystem II | 2 H2O, water [chloroplast] + 4 H+, proton [chloroplast] + 4 Photon [chloroplast] + 2 Plastoquinone-9 [chloroplast] + 0.00851752 prot_G00277 [chloroplast] + 0.00847227 prot_G00279 [chloroplast] + 0.0043989 prot_G00287 [chloroplast] + 0.00585607 prot_G00307 [chloroplast] + 0.00411388 prot_G00566 [chloroplast] + 0.00354605 prot_G00567 [chloroplast] + 0.00334461 prot_G00915 [chloroplast] + 0.00747528 prot_G01159 [chloroplast] + 0.0106272 prot_G01304 [chloroplast] + 0.011025 prot_G01648 [chloroplast] + 0.00340117 prot_G01683 [chloroplast] + 0.0266649 prot_G01705 [chloroplast] + 0.0170967 prot_G01706 [chloroplast] + 0.0114665 prot_G01724 [chloroplast] + 0.00342562 prot_P56779 [chloroplast] + 0.00150243 prot_P56781 [chloroplast] + 0.0025454 prot_P56782 [chloroplast] + 0.00239724 prot_P56790 [chloroplast] + 0.00163125 prot_P60129 [chloroplast] + 0.00139477 prot_P61839 [chloroplast] + 0.00161446 prot_P62095 [chloroplast] + 0.00152104 prot_P62100 [chloroplast] + 0.00138054 prot_P62109 [chloroplast] + 0.00172321 prot_P62113 [chloroplast] → O2, oxygen [chloroplast] + 4 H+, proton [thylakoidLumen] + 2 Plastoquinol-9 [chloroplast] | several | 1.10.3.9 | ATTaz_0_CG10190 and ATTaz_0_CG10310 and ATTaz_0_CG10360 and ATTaz_0_CG10990 and ATTaz_0_CG11000 and ATTaz_0_1G15460 and ATTaz_0_1G42060 and ATTaz_0_1G59500 and ATTaz_0_1G70150 and ATTaz_0_2G13910 and ATTaz_0_2G29660 and ATTaz_0_3G30370 and ATTaz_0_4G14310 and ATTaz_0_5G64940 and AtCg00070 and AtCg00080 and AtCg00220 and AtCg00300 and AtCg00550 and AtCg00560 and AtCg00570 and AtCg00580 and AtCg00690 and AtCg00700 | -
photosystem II | 2 H2O, water [chloroplast] + 4 H+, proton [chloroplast] + 4 Photon [chloroplast] + 2 Plastoquinone-9 [chloroplast] + 0.00851752 prot_G00277 [chloroplast] + 0.00847227 prot_G00279 [chloroplast] + 0.0043989 prot_G00287 [chloroplast] + 0.00585607 prot_G00307 [chloroplast] + 0.00411388 prot_G00566 [chloroplast] + 0.00354605 prot_G00567 [chloroplast] + 0.00334461 prot_G00915 [chloroplast] + 0.00747528 prot_G01159 [chloroplast] + 0.0106272 prot_G01304 [chloroplast] + 0.00340117 prot_G01583 [chloroplast] + 0.0118793 prot_G01703 [chloroplast] + 0.0266649 prot_G01705 [chloroplast] + 0.0170967 prot_G01706 [chloroplast] + 0.0114665 prot_G01724 [chloroplast] + 0.00342562 prot_P56779 [chloroplast] + 0.00150243 prot_P56781 [chloroplast] + 0.0025454 prot_P56782 [chloroplast] + 0.00239724 prot_P56790 [chloroplast] + 0.00163125 prot_P60129 [chloroplast] + 0.00139477 prot_P61839 [chloroplast] + 0.00161446 prot_P62095 [chloroplast] + 0.00152104 prot_P62100 [chloroplast] + 0.00138054 prot_P62109 [chloroplast] + 0.00172321 prot_P62113 [chloroplast] → O2, oxygen [chloroplast] + 4 H+, proton [thylakoidLumen] + 2 Plastoquinol-9 [chloroplast] | several | 1.10.3.9 | ATTaz_0_CG10110 and ATTaz_0_CG10310 and ATTaz_0_CG10360 and ATTaz_0_CG10990 and ATTaz_0_CG11080 and ATTaz_0_1G15460 and ATTaz_0_1G42060 and ATTaz_0_1G59500 and ATTaz_0_1G70150 and ATTaz_0_2G13910 and ATTaz_0_2G29660 and ATTaz_0_3G30370 and ATTaz_0_4G14310 and ATTaz_0_5G64940 and AtCg00070 and AtCg00080 and AtCg00220 and AtCg00300 and AtCg00550 and AtCg00560 and AtCg00570 and AtCg00580 and AtCg00690 and AtCg00700 | -
photosystem II | 2 H2O, water [chloroplast] + 4 H+, proton [chloroplast] + 4 Photon [chloroplast] + 2 Plastoquinone-9 [chloroplast] + 0.00851752 prot_G00277 [chloroplast] + 0.00847227 prot_G00279 [chloroplast] + 0.0043989 prot_G00287 [chloroplast] + 0.00585607 prot_G00307 [chloroplast] + 0.00411388 prot_G00566 [chloroplast] + 0.00354605 prot_G00567 [chloroplast] + 0.00334461 prot_G00915 [chloroplast] + 0.00747528 prot_G01159 [chloroplast] + 0.0106272 prot_G01304 [chloroplast] + 0.00340117 prot_G01583 [chloroplast] + 0.0170967 prot_G01604 [chloroplast] + 0.011025 prot_G01648 [chloroplast] + 0.0266649 prot_G01705 [chloroplast] + 0.0114665 prot_G01724 [chloroplast] + 0.00342562 prot_P56779 [chloroplast] + 0.00150243 prot_P56781 [chloroplast] + 0.0025454 prot_P56782 [chloroplast] + 0.00239724 prot_P56790 [chloroplast] + 0.00163125 prot_P60129 [chloroplast] + 0.00139477 prot_P61839 [chloroplast] + 0.00161446 prot_P62095 [chloroplast] + 0.00152104 prot_P62100 [chloroplast] + 0.00138054 prot_P62109 [chloroplast] + 0.00172321 prot_P62113 [chloroplast] → O2, oxygen [chloroplast] + 4 H+, proton [thylakoidLumen] + 2 Plastoquinol-9 [chloroplast] | several | 1.10.3.9 | ATTaz_0_CG10190 and ATTaz_0_CG10310 and ATTaz_0_CG10360 and ATTaz_0_CG10850 and ATTaz_0_CG11080 and ATTaz_0_1G15460 and ATTaz_0_1G42060 and ATTaz_0_1G59500 and ATTaz_0_1G70150 and ATTaz_0_2G13910 and ATTaz_0_2G29660 and ATTaz_0_3G30370 and ATTaz_0_4G14310 and ATTaz_0_5G64940 and AtCg00070 and AtCg00080 and AtCg00220 and AtCg00300 and AtCg00550 and AtCg00560 and AtCg00570 and AtCg00580 and AtCg00690 and AtCg00700 | -
photosystem II | 2 H2O, water [chloroplast] + 4 H+, proton [chloroplast] + 4 Photon [chloroplast] + 2 Plastoquinone-9 [chloroplast] + 0.00851752 prot_G00277 [chloroplast] + 0.00847227 prot_G00279 [chloroplast] + 0.0043989 prot_G00287 [chloroplast] + 0.00585607 prot_G00307 [chloroplast] + 0.00411388 prot_G00566 [chloroplast] + 0.00354605 prot_G00567 [chloroplast] + 0.00334461 prot_G00915 [chloroplast] + 0.00747528 prot_G01159 [chloroplast] + 0.0106272 prot_G01304 [chloroplast] + 0.011025 prot_G01648 [chloroplast] + 0.00884852 prot_G01678 [chloroplast] + 0.00340117 prot_G01683 [chloroplast] + 0.0266649 prot_G01705 [chloroplast] + 0.0170967 prot_G01706 [chloroplast] + 0.00342562 prot_P56779 [chloroplast] + 0.00150243 prot_P56781 [chloroplast] + 0.0025454 prot_P56782 [chloroplast] + 0.00239724 prot_P56790 [chloroplast] + 0.00163125 prot_P60129 [chloroplast] + 0.00139477 prot_P61839 [chloroplast] + 0.00161446 prot_P62095 [chloroplast] + 0.00152104 prot_P62100 [chloroplast] + 0.00138054 prot_P62109 [chloroplast] + 0.00172321 prot_P62113 [chloroplast] → O2, oxygen [chloroplast] + 4 H+, proton [thylakoidLumen] + 2 Plastoquinol-9 [chloroplast] | several | 1.10.3.9 | ATTaz_0_CG10190 and ATTaz_0_CG10250 and ATTaz_0_CG10360 and ATTaz_0_CG10990 and ATTaz_0_CG11000 and ATTaz_0_1G15460 and ATTaz_0_1G42060 and ATTaz_0_1G59500 and ATTaz_0_1G70150 and ATTaz_0_2G13910 and ATTaz_0_2G29660 and ATTaz_0_3G30370 and ATTaz_0_4G14310 and ATTaz_0_5G64940 and AtCg00070 and AtCg00080 and AtCg00220 and AtCg00300 and AtCg00550 and AtCg00560 and AtCg00570 and AtCg00580 and AtCg00690 and AtCg00700 | -
photosystem II | 2 H2O, water [chloroplast] + 4 H+, proton [chloroplast] + 4 Photon [chloroplast] + 2 Plastoquinone-9 [chloroplast] + 0.00851752 prot_G00277 [chloroplast] + 0.00847227 prot_G00279 [chloroplast] + 0.0043989 prot_G00287 [chloroplast] + 0.00585607 prot_G00307 [chloroplast] + 0.00411388 prot_G00566 [chloroplast] + 0.00354605 prot_G00567 [chloroplast] + 0.00334461 prot_G00915 [chloroplast] + 0.00747528 prot_G01159 [chloroplast] + 0.0106272 prot_G01304 [chloroplast] + 0.00340117 prot_G01583 [chloroplast] + 0.00884852 prot_G01678 [chloroplast] + 0.0118793 prot_G01703 [chloroplast] + 0.0266649 prot_G01705 [chloroplast] + 0.0170967 prot_G01706 [chloroplast] + 0.00342562 prot_P56779 [chloroplast] + 0.00150243 prot_P56781 [chloroplast] + 0.0025454 prot_P56782 [chloroplast] + 0.00239724 prot_P56790 [chloroplast] + 0.00163125 prot_P60129 [chloroplast] + 0.00139477 prot_P61839 [chloroplast] + 0.00161446 prot_P62095 [chloroplast] + 0.00152104 prot_P62100 [chloroplast] + 0.00138054 prot_P62109 [chloroplast] + 0.00172321 prot_P62113 [chloroplast] → O2, oxygen [chloroplast] + 4 H+, proton [thylakoidLumen] + 2 Plastoquinol-9 [chloroplast] | several | 1.10.3.9 | ATTaz_0_CG10110 and ATTaz_0_CG10250 and ATTaz_0_CG10360 and ATTaz_0_CG10990 and ATTaz_0_CG11080 and ATTaz_0_1G15460 and ATTaz_0_1G42060 and ATTaz_0_1G59500 and ATTaz_0_1G70150 and ATTaz_0_2G13910 and ATTaz_0_2G29660 and ATTaz_0_3G30370 and ATTaz_0_4G14310 and ATTaz_0_5G64940 and AtCg00070 and AtCg00080 and AtCg00220 and AtCg00300 and AtCg00550 and AtCg00560 and AtCg00570 and AtCg00580 and AtCg00690 and AtCg00700 | -
photosystem II | 2 H2O, water [chloroplast] + 4 H+, proton [chloroplast] + 4 Photon [chloroplast] + 2 Plastoquinone-9 [chloroplast] + 0.00851752 prot_G00277 [chloroplast] + 0.00847227 prot_G00279 [chloroplast] + 0.0043989 prot_G00287 [chloroplast] + 0.00585607 prot_G00307 [chloroplast] + 0.00411388 prot_G00566 [chloroplast] + 0.00354605 prot_G00567 [chloroplast] + 0.00334461 prot_G00915 [chloroplast] + 0.00747528 prot_G01159 [chloroplast] + 0.0106272 prot_G01304 [chloroplast] + 0.00340117 prot_G01583 [chloroplast] + 0.0118793 prot_G01641 [chloroplast] + 0.0266649 prot_G01705 [chloroplast] + 0.0170967 prot_G01706 [chloroplast] + 0.0114665 prot_G01724 [chloroplast] + 0.00342562 prot_P56779 [chloroplast] + 0.00150243 prot_P56781 [chloroplast] + 0.0025454 prot_P56782 [chloroplast] + 0.00239724 prot_P56790 [chloroplast] + 0.00163125 prot_P60129 [chloroplast] + 0.00139477 prot_P61839 [chloroplast] + 0.00161446 prot_P62095 [chloroplast] + 0.00152104 prot_P62100 [chloroplast] + 0.00138054 prot_P62109 [chloroplast] + 0.00172321 prot_P62113 [chloroplast] → O2, oxygen [chloroplast] + 4 H+, proton [thylakoidLumen] + 2 Plastoquinol-9 [chloroplast] | several | 1.10.3.9 | ATTaz_0_CG10050 and ATTaz_0_CG10310 and ATTaz_0_CG10360 and ATTaz_0_CG10990 and ATTaz_0_CG11080 and ATTaz_0_1G15460 and ATTaz_0_1G42060 and ATTaz_0_1G59500 and ATTaz_0_1G70150 and ATTaz_0_2G13910 and ATTaz_0_2G29660 and ATTaz_0_3G30370 and ATTaz_0_4G14310 and ATTaz_0_5G64940 and AtCg00070 and AtCg00080 and AtCg00220 and AtCg00300 and AtCg00550 and AtCg00560 and AtCg00570 and AtCg00580 and AtCg00690 and AtCg00700 | -
photosystem II | 2 H2O, water [chloroplast] + 4 H+, proton [chloroplast] + 4 Photon [chloroplast] + 2 Plastoquinone-9 [chloroplast] + 0.00851752 prot_G00277 [chloroplast] + 0.00847227 prot_G00279 [chloroplast] + 0.0043989 prot_G00287 [chloroplast] + 0.00585607 prot_G00307 [chloroplast] + 0.00411388 prot_G00566 [chloroplast] + 0.00354605 prot_G00567 [chloroplast] + 0.00334461 prot_G00915 [chloroplast] + 0.00747528 prot_G01159 [chloroplast] + 0.0106272 prot_G01304 [chloroplast] + 0.00340117 prot_G01683 [chloroplast] + 0.0118793 prot_G01703 [chloroplast] + 0.0266649 prot_G01705 [chloroplast] + 0.0170967 prot_G01706 [chloroplast] + 0.0114665 prot_G01724 [chloroplast] + 0.00342562 prot_P56779 [chloroplast] + 0.00150243 prot_P56781 [chloroplast] + 0.0025454 prot_P56782 [chloroplast] + 0.00239724 prot_P56790 [chloroplast] + 0.00163125 prot_P60129 [chloroplast] + 0.00139477 prot_P61839 [chloroplast] + 0.00161446 prot_P62095 [chloroplast] + 0.00152104 prot_P62100 [chloroplast] + 0.00138054 prot_P62109 [chloroplast] + 0.00172321 prot_P62113 [chloroplast] → O2, oxygen [chloroplast] + 4 H+, proton [thylakoidLumen] + 2 Plastoquinol-9 [chloroplast] | several | 1.10.3.9 | ATTaz_0_CG10110 and ATTaz_0_CG10310 and ATTaz_0_CG10360 and ATTaz_0_CG10990 and ATTaz_0_CG11000 and ATTaz_0_1G15460 and ATTaz_0_1G42060 and ATTaz_0_1G59500 and ATTaz_0_1G70150 and ATTaz_0_2G13910 and ATTaz_0_2G29660 and ATTaz_0_3G30370 and ATTaz_0_4G14310 and ATTaz_0_5G64940 and AtCg00070 and AtCg00080 and AtCg00220 and AtCg00300 and AtCg00550 and AtCg00560 and AtCg00570 and AtCg00580 and AtCg00690 and AtCg00700 | -
photosystem II | 2 H2O, water [chloroplast] + 4 H+, proton [chloroplast] + 4 Photon [chloroplast] + 2 Plastoquinone-9 [chloroplast] + 0.00851752 prot_G00277 [chloroplast] + 0.00847227 prot_G00279 [chloroplast] + 0.0043989 prot_G00287 [chloroplast] + 0.00585607 prot_G00307 [chloroplast] + 0.00411388 prot_G00566 [chloroplast] + 0.00354605 prot_G00567 [chloroplast] + 0.00334461 prot_G00915 [chloroplast] + 0.00747528 prot_G01159 [chloroplast] + 0.0106272 prot_G01304 [chloroplast] + 0.00340117 prot_G01583 [chloroplast] + 0.0170967 prot_G01604 [chloroplast] + 0.011025 prot_G01648 [chloroplast] + 0.00884852 prot_G01678 [chloroplast] + 0.0266649 prot_G01705 [chloroplast] + 0.00342562 prot_P56779 [chloroplast] + 0.00150243 prot_P56781 [chloroplast] + 0.0025454 prot_P56782 [chloroplast] + 0.00239724 prot_P56790 [chloroplast] + 0.00163125 prot_P60129 [chloroplast] + 0.00139477 prot_P61839 [chloroplast] + 0.00161446 prot_P62095 [chloroplast] + 0.00152104 prot_P62100 [chloroplast] + 0.00138054 prot_P62109 [chloroplast] + 0.00172321 prot_P62113 [chloroplast] → O2, oxygen [chloroplast] + 4 H+, proton [thylakoidLumen] + 2 Plastoquinol-9 [chloroplast] | several | 1.10.3.9 | ATTaz_0_CG10190 and ATTaz_0_CG10250 and ATTaz_0_CG10360 and ATTaz_0_CG10850 and ATTaz_0_CG11080 and ATTaz_0_1G15460 and ATTaz_0_1G42060 and ATTaz_0_1G59500 and ATTaz_0_1G70150 and ATTaz_0_2G13910 and ATTaz_0_2G29660 and ATTaz_0_3G30370 and ATTaz_0_4G14310 and ATTaz_0_5G64940 and AtCg00070 and AtCg00080 and AtCg00220 and AtCg00300 and AtCg00550 and AtCg00560 and AtCg00570 and AtCg00580 and AtCg00690 and AtCg00700 | -
photosystem II | 2 H2O, water [chloroplast] + 4 H+, proton [chloroplast] + 4 Photon [chloroplast] + 2 Plastoquinone-9 [chloroplast] + 0.00847227 prot_G00279 [chloroplast] + 0.0043989 prot_G00287 [chloroplast] + 0.00585607 prot_G00307 [chloroplast] + 0.00411388 prot_G00566 [chloroplast] + 0.00354605 prot_G00567 [chloroplast] + 0.00863284 prot_G00585 [chloroplast] + 0.00334461 prot_G00915 [chloroplast] + 0.00721216 prot_G01119 [chloroplast] + 0.0106272 prot_G01304 [chloroplast] + 0.00340117 prot_G01583 [chloroplast] + 0.0170967 prot_G01604 [chloroplast] + 0.0118793 prot_G01703 [chloroplast] + 0.0266649 prot_G01705 [chloroplast] + 0.0114665 prot_G01724 [chloroplast] + 0.00342562 prot_P56779 [chloroplast] + 0.00150243 prot_P56781 [chloroplast] + 0.0025454 prot_P56782 [chloroplast] + 0.00239724 prot_P56790 [chloroplast] + 0.00163125 prot_P60129 [chloroplast] + 0.00139477 prot_P61839 [chloroplast] + 0.00161446 prot_P62095 [chloroplast] + 0.00152104 prot_P62100 [chloroplast] + 0.00138054 prot_P62109 [chloroplast] + 0.00172321 prot_P62113 [chloroplast] → O2, oxygen [chloroplast] + 4 H+, proton [thylakoidLumen] + 2 Plastoquinol-9 [chloroplast] | several | 1.10.3.9 | ATTaz_0_CG10110 and ATTaz_0_CG10310 and ATTaz_0_CG10360 and ATTaz_0_CG10850 and ATTaz_0_CG11080 and ATTaz_0_1G42060 and ATTaz_0_1G59500 and ATTaz_0_1G70150 and ATTaz_0_2G13910 and ATTaz_0_2G29660 and ATTaz_0_2G29860 and ATTaz_0_3G30370 and ATTaz_0_4G28460 and ATTaz_0_5G64940 and AtCg00070 and AtCg00080 and AtCg00220 and AtCg00300 and AtCg00550 and AtCg00560 and AtCg00570 and AtCg00580 and AtCg00690 and AtCg00700 | -
photosystem II | 2 H2O, water [chloroplast] + 4 H+, proton [chloroplast] + 4 Photon [chloroplast] + 2 Plastoquinone-9 [chloroplast] + 0.00851752 prot_G00277 [chloroplast] + 0.00847227 prot_G00279 [chloroplast] + 0.0043989 prot_G00287 [chloroplast] + 0.00585607 prot_G00307 [chloroplast] + 0.00411388 prot_G00566 [chloroplast] + 0.00354605 prot_G00567 [chloroplast] + 0.00334461 prot_G00915 [chloroplast] + 0.00747528 prot_G01159 [chloroplast] + 0.0106272 prot_G01304 [chloroplast] + 0.00340117 prot_G01583 [chloroplast] + 0.0118793 prot_G01641 [chloroplast] + 0.00884852 prot_G01678 [chloroplast] + 0.0266649 prot_G01705 [chloroplast] + 0.0170967 prot_G01706 [chloroplast] + 0.00342562 prot_P56779 [chloroplast] + 0.00150243 prot_P56781 [chloroplast] + 0.0025454 prot_P56782 [chloroplast] + 0.00239724 prot_P56790 [chloroplast] + 0.00163125 prot_P60129 [chloroplast] + 0.00139477 prot_P61839 [chloroplast] + 0.00161446 prot_P62095 [chloroplast] + 0.00152104 prot_P62100 [chloroplast] + 0.00138054 prot_P62109 [chloroplast] + 0.00172321 prot_P62113 [chloroplast] → O2, oxygen [chloroplast] + 4 H+, proton [thylakoidLumen] + 2 Plastoquinol-9 [chloroplast] | several | 1.10.3.9 | ATTaz_0_CG10050 and ATTaz_0_CG10250 and ATTaz_0_CG10360 and ATTaz_0_CG10990 and ATTaz_0_CG11080 and ATTaz_0_1G15460 and ATTaz_0_1G42060 and ATTaz_0_1G59500 and ATTaz_0_1G70150 and ATTaz_0_2G13910 and ATTaz_0_2G29660 and ATTaz_0_3G30370 and ATTaz_0_4G14310 and ATTaz_0_5G64940 and AtCg00070 and AtCg00080 and AtCg00220 and AtCg00300 and AtCg00550 and AtCg00560 and AtCg00570 and AtCg00580 and AtCg00690 and AtCg00700 | -
photosystem II | 2 H2O, water [chloroplast] + 4 H+, proton [chloroplast] + 4 Photon [chloroplast] + 2 Plastoquinone-9 [chloroplast] + 0.00851752 prot_G00277 [chloroplast] + 0.00847227 prot_G00279 [chloroplast] + 0.0043989 prot_G00287 [chloroplast] + 0.00585607 prot_G00307 [chloroplast] + 0.00411388 prot_G00566 [chloroplast] + 0.00354605 prot_G00567 [chloroplast] + 0.00334461 prot_G00915 [chloroplast] + 0.00747528 prot_G01159 [chloroplast] + 0.0106272 prot_G01304 [chloroplast] + 0.011025 prot_G01648 [chloroplast] + 0.00340117 prot_G01676 [chloroplast] + 0.0266649 prot_G01705 [chloroplast] + 0.0170967 prot_G01706 [chloroplast] + 0.0114665 prot_G01724 [chloroplast] + 0.00342562 prot_P56779 [chloroplast] + 0.00150243 prot_P56781 [chloroplast] + 0.0025454 prot_P56782 [chloroplast] + 0.00239724 prot_P56790 [chloroplast] + 0.00163125 prot_P60129 [chloroplast] + 0.00139477 prot_P61839 [chloroplast] + 0.00161446 prot_P62095 [chloroplast] + 0.00152104 prot_P62100 [chloroplast] + 0.00138054 prot_P62109 [chloroplast] + 0.00172321 prot_P62113 [chloroplast] → O2, oxygen [chloroplast] + 4 H+, proton [thylakoidLumen] + 2 Plastoquinol-9 [chloroplast] | several | 1.10.3.9 | ATTaz_0_CG10190 and ATTaz_0_CG10310 and ATTaz_0_CG10360 and ATTaz_0_CG10860 and ATTaz_0_CG10990 and ATTaz_0_1G15460 and ATTaz_0_1G42060 and ATTaz_0_1G59500 and ATTaz_0_1G70150 and ATTaz_0_2G13910 and ATTaz_0_2G29660 and ATTaz_0_3G30370 and ATTaz_0_4G14310 and ATTaz_0_5G64940 and AtCg00070 and AtCg00080 and AtCg00220 and AtCg00300 and AtCg00550 and AtCg00560 and AtCg00570 and AtCg00580 and AtCg00690 and AtCg00700 | -
photosystem II | 2 H2O, water [chloroplast] + 4 H+, proton [chloroplast] + 4 Photon [chloroplast] + 2 Plastoquinone-9 [chloroplast] + 0.00851752 prot_G00277 [chloroplast] + 0.00847227 prot_G00279 [chloroplast] + 0.0043989 prot_G00287 [chloroplast] + 0.00585607 prot_G00307 [chloroplast] + 0.00411388 prot_G00566 [chloroplast] + 0.00354605 prot_G00567 [chloroplast] + 0.00334461 prot_G00915 [chloroplast] + 0.00747528 prot_G01159 [chloroplast] + 0.0106272 prot_G01304 [chloroplast] + 0.0170967 prot_G01604 [chloroplast] + 0.011025 prot_G01648 [chloroplast] + 0.00340117 prot_G01683 [chloroplast] + 0.0266649 prot_G01705 [chloroplast] + 0.0114665 prot_G01724 [chloroplast] + 0.00342562 prot_P56779 [chloroplast] + 0.00150243 prot_P56781 [chloroplast] + 0.0025454 prot_P56782 [chloroplast] + 0.00239724 prot_P56790 [chloroplast] + 0.00163125 prot_P60129 [chloroplast] + 0.00139477 prot_P61839 [chloroplast] + 0.00161446 prot_P62095 [chloroplast] + 0.00152104 prot_P62100 [chloroplast] + 0.00138054 prot_P62109 [chloroplast] + 0.00172321 prot_P62113 [chloroplast] → O2, oxygen [chloroplast] + 4 H+, proton [thylakoidLumen] + 2 Plastoquinol-9 [chloroplast] | several | 1.10.3.9 | ATTaz_0_CG10190 and ATTaz_0_CG10310 and ATTaz_0_CG10360 and ATTaz_0_CG10850 and ATTaz_0_CG11000 and ATTaz_0_1G15460 and ATTaz_0_1G42060 and ATTaz_0_1G59500 and ATTaz_0_1G70150 and ATTaz_0_2G13910 and ATTaz_0_2G29660 and ATTaz_0_3G30370 and ATTaz_0_4G14310 and ATTaz_0_5G64940 and AtCg00070 and AtCg00080 and AtCg00220 and AtCg00300 and AtCg00550 and AtCg00560 and AtCg00570 and AtCg00580 and AtCg00690 and AtCg00700 | -
photosystem II | 2 H2O, water [chloroplast] + 4 H+, proton [chloroplast] + 4 Photon [chloroplast] + 2 Plastoquinone-9 [chloroplast] + 0.00851752 prot_G00277 [chloroplast] + 0.00847227 prot_G00279 [chloroplast] + 0.0043989 prot_G00287 [chloroplast] + 0.00585607 prot_G00307 [chloroplast] + 0.00411388 prot_G00566 [chloroplast] + 0.00354605 prot_G00567 [chloroplast] + 0.00334461 prot_G00915 [chloroplast] + 0.00747528 prot_G01159 [chloroplast] + 0.0106272 prot_G01304 [chloroplast] + 0.00340117 prot_G01583 [chloroplast] + 0.0170967 prot_G01604 [chloroplast] + 0.0118793 prot_G01703 [chloroplast] + 0.0266649 prot_G01705 [chloroplast] + 0.0114665 prot_G01724 [chloroplast] + 0.00342562 prot_P56779 [chloroplast] + 0.00150243 prot_P56781 [chloroplast] + 0.0025454 prot_P56782 [chloroplast] + 0.00239724 prot_P56790 [chloroplast] + 0.00163125 prot_P60129 [chloroplast] + 0.00139477 prot_P61839 [chloroplast] + 0.00161446 prot_P62095 [chloroplast] + 0.00152104 prot_P62100 [chloroplast] + 0.00138054 prot_P62109 [chloroplast] + 0.00172321 prot_P62113 [chloroplast] → O2, oxygen [chloroplast] + 4 H+, proton [thylakoidLumen] + 2 Plastoquinol-9 [chloroplast] | several | 1.10.3.9 | ATTaz_0_CG10110 and ATTaz_0_CG10310 and ATTaz_0_CG10360 and ATTaz_0_CG10850 and ATTaz_0_CG11080 and ATTaz_0_1G15460 and ATTaz_0_1G42060 and ATTaz_0_1G59500 and ATTaz_0_1G70150 and ATTaz_0_2G13910 and ATTaz_0_2G29660 and ATTaz_0_3G30370 and ATTaz_0_4G14310 and ATTaz_0_5G64940 and AtCg00070 and AtCg00080 and AtCg00220 and AtCg00300 and AtCg00550 and AtCg00560 and AtCg00570 and AtCg00580 and AtCg00690 and AtCg00700 | -
photosystem II | 2 H2O, water [chloroplast] + 4 H+, proton [chloroplast] + 4 Photon [chloroplast] + 2 Plastoquinone-9 [chloroplast] + 0.00851752 prot_G00277 [chloroplast] + 0.00847227 prot_G00279 [chloroplast] + 0.0043989 prot_G00287 [chloroplast] + 0.00585607 prot_G00307 [chloroplast] + 0.00411388 prot_G00566 [chloroplast] + 0.00354605 prot_G00567 [chloroplast] + 0.00334461 prot_G00915 [chloroplast] + 0.00747528 prot_G01159 [chloroplast] + 0.0106272 prot_G01304 [chloroplast] + 0.00884852 prot_G01678 [chloroplast] + 0.00340117 prot_G01683 [chloroplast] + 0.0118793 prot_G01703 [chloroplast] + 0.0266649 prot_G01705 [chloroplast] + 0.0170967 prot_G01706 [chloroplast] + 0.00342562 prot_P56779 [chloroplast] + 0.00150243 prot_P56781 [chloroplast] + 0.0025454 prot_P56782 [chloroplast] + 0.00239724 prot_P56790 [chloroplast] + 0.00163125 prot_P60129 [chloroplast] + 0.00139477 prot_P61839 [chloroplast] + 0.00161446 prot_P62095 [chloroplast] + 0.00152104 prot_P62100 [chloroplast] + 0.00138054 prot_P62109 [chloroplast] + 0.00172321 prot_P62113 [chloroplast] → O2, oxygen [chloroplast] + 4 H+, proton [thylakoidLumen] + 2 Plastoquinol-9 [chloroplast] | several | 1.10.3.9 | ATTaz_0_CG10110 and ATTaz_0_CG10250 and ATTaz_0_CG10360 and ATTaz_0_CG10990 and ATTaz_0_CG11000 and ATTaz_0_1G15460 and ATTaz_0_1G42060 and ATTaz_0_1G59500 and ATTaz_0_1G70150 and ATTaz_0_2G13910 and ATTaz_0_2G29660 and ATTaz_0_3G30370 and ATTaz_0_4G14310 and ATTaz_0_5G64940 and AtCg00070 and AtCg00080 and AtCg00220 and AtCg00300 and AtCg00550 and AtCg00560 and AtCg00570 and AtCg00580 and AtCg00690 and AtCg00700 | -
photosystem II | 2 H2O, water [chloroplast] + 4 H+, proton [chloroplast] + 4 Photon [chloroplast] + 2 Plastoquinone-9 [chloroplast] + 0.00851752 prot_G00277 [chloroplast] + 0.00847227 prot_G00279 [chloroplast] + 0.0043989 prot_G00287 [chloroplast] + 0.00585607 prot_G00307 [chloroplast] + 0.00411388 prot_G00566 [chloroplast] + 0.00354605 prot_G00567 [chloroplast] + 0.00334461 prot_G00915 [chloroplast] + 0.00747528 prot_G01159 [chloroplast] + 0.0106272 prot_G01304 [chloroplast] + 0.0118793 prot_G01641 [chloroplast] + 0.00340117 prot_G01683 [chloroplast] + 0.0266649 prot_G01705 [chloroplast] + 0.0170967 prot_G01706 [chloroplast] + 0.0114665 prot_G01724 [chloroplast] + 0.00342562 prot_P56779 [chloroplast] + 0.00150243 prot_P56781 [chloroplast] + 0.0025454 prot_P56782 [chloroplast] + 0.00239724 prot_P56790 [chloroplast] + 0.00163125 prot_P60129 [chloroplast] + 0.00139477 prot_P61839 [chloroplast] + 0.00161446 prot_P62095 [chloroplast] + 0.00152104 prot_P62100 [chloroplast] + 0.00138054 prot_P62109 [chloroplast] + 0.00172321 prot_P62113 [chloroplast] → O2, oxygen [chloroplast] + 4 H+, proton [thylakoidLumen] + 2 Plastoquinol-9 [chloroplast] | several | 1.10.3.9 | ATTaz_0_CG10050 and ATTaz_0_CG10310 and ATTaz_0_CG10360 and ATTaz_0_CG10990 and ATTaz_0_CG11000 and ATTaz_0_1G15460 and ATTaz_0_1G42060 and ATTaz_0_1G59500 and ATTaz_0_1G70150 and ATTaz_0_2G13910 and ATTaz_0_2G29660 and ATTaz_0_3G30370 and ATTaz_0_4G14310 and ATTaz_0_5G64940 and AtCg00070 and AtCg00080 and AtCg00220 and AtCg00300 and AtCg00550 and AtCg00560 and AtCg00570 and AtCg00580 and AtCg00690 and AtCg00700 | -